One subsystem of AGORA2 Staphylococcus lugdunensis M23590, a genome-scale metabolic model of Staphylococcus lugdunensis M23590, version 2.01: 12 reactions and 13 genes.

- 5-amino-1-(5-phospho-D-ribosyl)imidazole-4-carboxylate + proton → 5-amino-1-(5-phospho-D-ribosyl)imidazole + Carbon dioxide in the cytosol. 5aizc decarboxylase (EC 4.1.1.21), encoded by (HMPREF0790_RS03575 and HMPREF0790_RS03580) or HMPREF0790_RS03575 or HMPREF0790_RS03580.
- 5-Hydroxyisourate + Water ⇌ 5-Hydroxy-2-oxo-4-ureido-2,5-dihydro-1H-imidazole-5-carboxylate + proton in the cytosol. 5-Hydroxyisourate amidohydrolase, encoded by HMPREF0790_RS03055 or WP_002459345.1.
- Adenosine + Water → Adenine + D-ribose in the cytosol. adenosine hydrolase (EC 3.2.2.8), encoded by HMPREF0790_RS03620.
- 2-deoxyadenosine + hydrogenphosphate ⇌ 2-Deoxy-D-ribose 1-phosphate + Adenine in the cytosol. Purine-Nucleoside Phosphorylase (Deoxyadenosine) (EC 2.4.2.1), encoded by HMPREF0790_RS11060 or deoD [WP_002461274.1].
- Deoxyguanosine + hydrogenphosphate ⇌ 2-Deoxy-D-ribose 1-phosphate + Guanine in the cytosol. Purine-Nucleoside Phosphorylase (Deoxyguanosine) (EC 2.4.2.1, 2.4.2.4), encoded by HMPREF0790_RS11060 or deoD [WP_002461274.1].
- Deoxyinosine + hydrogenphosphate ⇌ 2-Deoxy-D-ribose 1-phosphate + Hypoxanthine in the cytosol. Purine-Nucleoside Phosphorylase (Deoxyinosine) (EC 2.4.2.1, 2.4.2.4), encoded by HMPREF0790_RS11060 or deoD [WP_002461274.1].
- Inosine + hydrogenphosphate ⇌ Hypoxanthine + alpha-D-Ribose 1-phosphate in the cytosol. Purine-Nucleoside Phosphorylase (Inosine) (EC 2.4.2.1, 2.4.2.15), encoded by HMPREF0790_RS11060 or deoD [WP_002461274.1].
- Nebularine + hydrogenphosphate ⇌ Purine + alpha-D-Ribose 1-phosphate in the cytosol. Purine nucleoside:orthophosphate ribosyltransferase, encoded by deoD [WP_002461274.1].
- Guanosine + hydrogenphosphate ⇌ Guanine + alpha-D-Ribose 1-phosphate in the cytosol. Purine-Nucleoside Phosphorylase (Guanosine) (EC 2.4.2.1, 2.4.2.15), encoded by HMPREF0790_RS11060 or deoD [WP_002461274.1].
- hydrogenphosphate + Urate-3-ribonucleoside ⇌ alpha-D-Ribose 1-phosphate + Urate in the cytosol. Urate-3-ribonucleoside:orthophosphate D-ribosyltransferase, encoded by WP_037543584.1 or HMPREF0790_RS11050.
- 5-Phospho-alpha-D-ribose 1-diphosphate + Xanthine → Diphosphate + Xanthosine 5-phosphate in the cytosol. xanthine phosphoribosyltransferase (EC 2.4.2.22, 2.4.2.8), encoded by 525377.3.2098.peg.
- Diphosphate + Xanthosine 5-phosphate ⇌ 5-Phospho-alpha-D-ribose 1-diphosphate + Xanthine in the cytosol. Xanthine phosphoribosyltransferase, reversible (EC 2.4.2.22, 2.4.2.8), encoded by HMPREF0790_RS11790 or (HMPREF0790_RS10480 or xpt [WP_002461121.1]).

Subsystem: Purine catabolism